Pathway: Polycyclic aromatic hydrocarbon degradation - Bradyrhizobium japonicum USDA 6
KEGG pathway bju00624
Organism: Bradyrhizobium japonicum USDA 6 (Prokaryotes > Bacteria > Alphaproteobacteria > Bradyrhizobium)
Projected from a reference pathway through KEGG orthologs, so not all of it need apply to this organism.
Only part of this genome's gene assignments is listed here.
Class: Metabolism > Xenobiotics biodegradation and metabolism

## Reactions
  3,4-Dihydroxybenzoate => 3-Carboxy-cis,cis-muconate. 3,4-Dihydroxybenzoate + Oxygen <=> 3-Carboxy-cis,cis-muconate (R01631, EC 1.13.11.3). Catalysed by protocatechuate 3,4-dioxygenase, beta subunit: BJ6T_09420, BJ6T_75080.
